# Ribosome biogenesis in eukaryotes - Gordonia sp. SMJS1
KEGG pathway gos03008
Organism: Gordonia sp. SMJS1 (Prokaryotes > Bacteria > Actinomycetota > Gordonia)
The steps and any description are KEGG's general ones. This genome's genes are matched to them by orthology.
Only part of this genome's gene assignments is listed here.
Class: Genetic Information Processing > Translation

## Genes
  rnc (QAD21_09980): ribonuclease III [K03685; EC 3.1.26.3]
  orn (QAD21_09640): oligoribonuclease [K13288; EC 3.1.-.-]
